Ubiquinone and other terpenoid-quinone biosynthesis - Escherichia coli APEC O1 (APEC)
KEGG pathway ecv00130
Organism: Escherichia coli APEC O1 (APEC) (Prokaryotes > Bacteria > Enterobacteria > Escherichia)
Genes are placed on KEGG's reference pathway by orthology. The organism may not use every step.
Class: Metabolism > Metabolism of cofactors and vitamins

Ubiquinone (UQ), also called coenzyme Q, and plastoquinone (PQ) are electron carriers in oxidative phosphorylation and photosynthesis, respectively. The quinoid nucleus of ubiquinone is derived from the shikimate pathway; 4-hydroxybenzoate is directly formed from chorismate in bacteria, while it can be formed from either chorismate or tyrosine in yeast. The following biosynthesis of terpenoid moiety involves reactions of prenylation, decarboxylation, and three hydroxylations alternating with three methylations. The order of these reactions are somewhat different between bacteria and yeast. Phylloquinone (vitamin K1), menaquinone (vitamin K2), and tocopherol (vitamin E) are fat-soluble vitamins. Phylloquinone is a compound present in all photosynthetic plants serving as a cofactor for photosystem I-mediated electron transport. Menaquinone is an obligatory component of the electron-transfer pathway in bacteria.

## Menaquinone biosynthesis, chorismate (+ polyprenyl-PP) => menaquinol (module M00116, complete in this genome)
Step 1: Chorismate <=> Isochorismate (R01717, EC 5.4.4.2). Catalysed by isochorismate synthase: entC (APECO1_1456); menaquinone-specific isochorismate synthase: menF (APECO1_4296).
Step 2: Isochorismate => 2-Succinyl-5-enolpyruvyl-6-hydroxy-3-cyclohexene-1-carboxylate. Isochorismate + 2-Oxoglutarate <=> 2-Succinyl-5-enolpyruvyl-6-hydroxy-3-cyclohexene-1-carboxylate + CO2 (R08165, EC 2.2.1.9). Catalysed by 2-succinyl-5-enolpyruvyl-6-hydroxy-3-cyclohexene-1-carboxylate synthase: menD (APECO1_4297).
Step 3: 2-Succinyl-5-enolpyruvyl-6-hydroxy-3-cyclohexene-1-carboxylate => (1R,6R)-6-Hydroxy-2-succinylcyclohexa-2,4-diene-1-carboxylate. 2-Succinyl-5-enolpyruvyl-6-hydroxy-3-cyclohexene-1-carboxylate <=> (1R,6R)-6-Hydroxy-2-succinylcyclohexa-2,4-diene-1-carboxylate + Pyruvate (R08166, EC 4.2.99.20). Catalysed by 2-succinyl-6-hydroxy-2,4-cyclohexadiene-1-carboxylate synthase: yfbB (APECO1_4298).
Step 4: (1R,6R)-6-Hydroxy-2-succinylcyclohexa-2,4-diene-1-carboxylate => 2-Succinylbenzoate. 2-Succinylbenzoate + H2O <=> (1R,6R)-6-Hydroxy-2-succinylcyclohexa-2,4-diene-1-carboxylate (R04031, EC 4.2.1.113). Catalysed by o-succinylbenzoate synthase: menC (APECO1_4300).
Step 5: 2-Succinylbenzoate => 2-Succinylbenzoyl-CoA. ATP + 2-Succinylbenzoate + CoA <=> AMP + Diphosphate + 2-Succinylbenzoyl-CoA (R04030, EC 6.2.1.26). Catalysed by o-succinylbenzoate---CoA ligase: menE (APECO1_4301).
Step 6: 2-Succinylbenzoyl-CoA <=> 1,4-Dihydroxy-2-naphthoyl-CoA. 2-Succinylbenzoyl-CoA <=> 1,4-Dihydroxy-2-naphthoyl-CoA + H2O (R07263, EC 4.1.3.36). Catalysed by naphthoate synthase: menB (APECO1_4299).
Step 7: 1,4-Dihydroxy-2-naphthoyl-CoA => 1,4-Dihydroxy-2-naphthoate. 1,4-Dihydroxy-2-naphthoyl-CoA + H2O <=> 1,4-Dihydroxy-2-naphthoate + CoA (R07262, EC 3.1.2.28). Catalysed by 1,4-dihydroxy-2-naphthoyl-CoA hydrolase: ydiI (APECO1_763).
Step 8: 1,4-Dihydroxy-2-naphthoate + all-trans-Polyprenyl diphosphate => Demethylmenaquinol. all-trans-Polyprenyl diphosphate + 1,4-Dihydroxy-2-naphthoate <=> Demethylmenaquinol + Diphosphate + CO2 (R10757, EC 2.5.1.74). Catalysed by 1,4-dihydroxy-2-naphthoate polyprenyltransferase: menA (APECO1_2540).
Step 9: Demethylmenaquinol => Menaquinol. Demethylmenaquinol + S-Adenosyl-L-methionine <=> Menaquinol + S-Adenosyl-L-homocysteine (R09736, EC 2.1.1.163). Catalysed by demethylmenaquinone methyltransferase / 2-methoxy-6-polyprenyl-1,4-benzoquinol methylase: ubiE (APECO1_2622).

## Ubiquinone biosynthesis, prokaryotes, chorismate (+ polyprenyl-PP) => ubiquinol (module M00117, complete in this genome)
Step 1: Chorismate <=> 4-Hydroxybenzoate. 4-Hydroxybenzoate + Pyruvate <=> Chorismate (R01302, EC 4.1.3.40). Catalysed by chorismate lyase: ubiC (APECO1_2430).
Step 2: 4-Hydroxybenzoate + all-trans-Polyprenyl diphosphate => 4-Hydroxy-3-polyprenylbenzoate. all-trans-Polyprenyl diphosphate + 4-Hydroxybenzoate <=> 4-Hydroxy-3-polyprenylbenzoate + Diphosphate (R05000, EC 2.5.1.39). Catalysed by 4-hydroxybenzoate polyprenyltransferase: ubiA (APECO1_2429).
Step 3: 4-Hydroxy-3-polyprenylbenzoate => 2-Polyprenylphenol. 2-Polyprenylphenol + CO2 <=> 4-Hydroxy-3-polyprenylbenzoate (R04985, EC 4.1.1.98). Catalysed by 4-hydroxy-3-polyprenylbenzoate decarboxylase: ubiD (APECO1_2614); flavin prenyltransferase: ubiX (APECO1_4253).
Step 4: 2-Polyprenylphenol => 2-Polyprenyl-6-hydroxyphenol. 2-Polyprenylphenol + NADPH + H+ + Oxygen <=> 2-Polyprenyl-6-hydroxyphenol + NADP+ + H2O (R08768, EC 1.14.13.240). Catalysed by 2-polyprenylphenol 6-hydroxylase: visC (APECO1_3622).
Step 5: 2-Polyprenyl-6-hydroxyphenol => 2-Polyprenyl-6-methoxyphenol. 2-Polyprenyl-6-hydroxyphenol + S-Adenosyl-L-methionine <=> 2-Polyprenyl-6-methoxyphenol + S-Adenosyl-L-homocysteine (R08769, EC 2.1.1.222). Catalysed by 2-polyprenyl-6-hydroxyphenyl methylase / 3-demethylubiquinone-9 3-methyltransferase: ubiG (APECO1_4328).
Step 6: 2-Polyprenyl-6-methoxyphenol => 2-Methoxy-6-all-trans-polyprenyl-1,4-benzoquinol. 2-Polyprenyl-6-methoxyphenol + Oxygen <=> 2-Methoxy-6-all-trans-polyprenyl-1,4-benzoquinol + H2O (R12658, EC 1.14.13.-). Catalysed by 2-octaprenyl-6-methoxyphenol hydroxylase: ubiH (APECO1_3621).
Step 7: 2-Methoxy-6-all-trans-polyprenyl-1,4-benzoquinol => 5-Methoxy-2-methyl-3-(all-trans-polyprenyl)benzene-1,4-diol. S-Adenosyl-L-methionine + 2-Methoxy-6-all-trans-polyprenyl-1,4-benzoquinol <=> S-Adenosyl-L-homocysteine + 5-Methoxy-2-methyl-3-(all-trans-polyprenyl)benzene-1,4-diol (R09737, EC 2.1.1.201). Catalysed by demethylmenaquinone methyltransferase / 2-methoxy-6-polyprenyl-1,4-benzoquinol methylase: ubiE.
Step 8: 5-Methoxy-2-methyl-3-(all-trans-polyprenyl)benzene-1,4-diol => 3-Demethylubiquinol. 5-Methoxy-2-methyl-3-(all-trans-polyprenyl)benzene-1,4-diol + Reduced acceptor + Oxygen <=> 3-Demethylubiquinol + Acceptor + H2O (R12067, EC 1.14.99.60). Catalysed by 3-demethoxyubiquinol 3-hydroxylase: ubiF (APECO1_1401).
Step 9: 3-Demethylubiquinol => Ubiquinol. S-Adenosyl-L-methionine + 3-Demethylubiquinol <=> S-Adenosyl-L-homocysteine + Ubiquinol (R12657, EC 2.1.1.64). Catalysed by 2-polyprenyl-6-hydroxyphenyl methylase / 3-demethylubiquinone-9 3-methyltransferase: ubiG.

## Ubiquinone biosynthesis, O2-independent, prokaryotes, chorismate (+ polyprenyl-PP) => ubiquinol (module M00989, complete in this genome)
Step 1: Chorismate <=> 4-Hydroxybenzoate. Reaction R01302 (ubiC), as in step 1 of module M00117.
Step 2: 4-Hydroxybenzoate + all-trans-Polyprenyl diphosphate => 4-Hydroxy-3-polyprenylbenzoate. Reaction R05000 (ubiA), as in step 2 of module M00117.
Step 3: 4-Hydroxy-3-polyprenylbenzoate => 2-Polyprenylphenol. Reaction R04985 (ubiD, ubiX), as in step 3 of module M00117.
Step 4: 2-Polyprenylphenol => 2-Polyprenyl-6-hydroxyphenol. 2-Polyprenylphenol + Prephenate + Acceptor <=> 2-Polyprenyl-6-hydroxyphenol + Phenylpyruvate + CO2 + Reduced acceptor (R13439, EC 1.97.1.15). Catalysed by 2-(all-trans-polyprenyl)phenol 6-hydroxylase (prephenate) UbiU: yhbU (APECO1_3272); 2-(all-trans-polyprenyl)phenol 6-hydroxylase (prephenate) UbiV: yhbV (APECO1_3271).
Step 5: 2-Polyprenyl-6-hydroxyphenol => 2-Polyprenyl-6-methoxyphenol. Reaction R08769 (ubiG), as in step 5 of module M00117.
Step 6: 2-Polyprenyl-6-methoxyphenol => 2-Methoxy-6-all-trans-polyprenyl-1,4-benzoquinol. 2-Polyprenyl-6-methoxyphenol + Prephenate + Acceptor <=> 2-Methoxy-6-all-trans-polyprenyl-1,4-benzoquinol + Phenylpyruvate + CO2 + Reduced acceptor (R13440, EC 1.97.1.15). Catalysed by 2-(all-trans-polyprenyl)phenol 6-hydroxylase (prephenate) UbiU: yhbU; 2-(all-trans-polyprenyl)phenol 6-hydroxylase (prephenate) UbiV: yhbV.
Step 7: 2-Methoxy-6-all-trans-polyprenyl-1,4-benzoquinol => 5-Methoxy-2-methyl-3-(all-trans-polyprenyl)benzene-1,4-diol. Reaction R09737 (ubiE), as in step 7 of module M00117.
Step 8: 5-Methoxy-2-methyl-3-(all-trans-polyprenyl)benzene-1,4-diol => 3-Demethylubiquinol. 5-Methoxy-2-methyl-3-(all-trans-polyprenyl)benzene-1,4-diol + Prephenate + Acceptor <=> 3-Demethylubiquinol + Phenylpyruvate + CO2 + Reduced acceptor (R13441, EC 1.97.1.15). Catalysed by 2-(all-trans-polyprenyl)phenol 6-hydroxylase (prephenate) UbiU: yhbU; 2-(all-trans-polyprenyl)phenol 6-hydroxylase (prephenate) UbiV: yhbV.
Step 9: 3-Demethylubiquinol => Ubiquinol. Reaction R12657 (ubiG), as in step 9 of module M00117.

## Further reactions
* Phylloquinone => Phylloquinol. Phylloquinone + NADH + H+ <=> Phylloquinol + NAD+ (R03816, EC 1.6.5.2). Catalysed by NAD(P)H dehydrogenase (quinone): APECO1_3783, wrbA (APECO1_95); NAD(P)H dehydrogenase (quinone): ytfG (APECO1_2175).
* Links 2-Polyprenyl-3-methyl-6-methoxy-1,4-benzoquinone and 2-Polyprenyl-3-methyl-5-hydroxy-6-methoxy-1,4-benzoquinone. 2-Polyprenyl-3-methyl-6-methoxy-1,4-benzoquinone + Reduced acceptor + Oxygen <=> 2-Polyprenyl-3-methyl-5-hydroxy-6-methoxy-1,4-benzoquinone + Acceptor + H2O (R08775, EC 1.14.13.-). Catalysed by 3-demethoxyubiquinol 3-hydroxylase: ubiF.
* Menaquinone => Menaquinol. Menaquinone + H+ + NADH <=> Menaquinol + NAD+ (R02964, EC 1.6.5.2). Catalysed by NAD(P)H dehydrogenase (quinone): APECO1_3783, wrbA; NAD(P)H dehydrogenase (quinone): ytfG.
* 2-Polyprenyl-6-methoxyphenol + Oxygen <=> 2-Polyprenyl-6-methoxy-1,4-benzoquinone + H2O (R08773, EC 1.14.13.-). Catalysed by 2-octaprenyl-6-methoxyphenol hydroxylase: ubiH.
* 2-Polyprenyl-6-methoxy-1,4-benzoquinone + S-Adenosyl-L-methionine <=> 2-Polyprenyl-3-methyl-6-methoxy-1,4-benzoquinone + S-Adenosyl-L-homocysteine (R08774). Catalysed by demethylmenaquinone methyltransferase / 2-methoxy-6-polyprenyl-1,4-benzoquinol methylase: ubiE.

## Other genes on the map
* yhbT (APECO1_3273): putative lipid carrier protein [K24843]

## Compounds on the reference map, across all species
L-Tyrosine; 4-Hydroxybenzoate; p-Coumaroyl-CoA; Chorismate; Geranyl diphosphate; Geranylgeranyl diphosphate; Ubiquinol; Ubiquinone; trans-Cinnamate; Homogentisate; 4-Coumarate; Menaquinone; Isochorismate; 3-(4-Hydroxyphenyl)pyruvate; Phylloquinone; alpha-Tocopherol; gamma-Tocopherol; 2-Succinylbenzoate; 4-Hydroxybenzoyl-CoA; 2-Succinylbenzoyl-CoA; Phylloquinol; 1,4-Dihydroxy-2-naphthoate; (R)-3-(4-Hydroxyphenyl)lactate; 4-(beta-D-Glucosyloxy)benzoate; all-trans-Nonaprenyl diphosphate; Phytyl diphosphate; 2-Polyprenylphenol; (1R,6R)-6-Hydroxy-2-succinylcyclohexa-2,4-diene-1-carboxylate; Menaquinol; all-trans-Polyprenyl diphosphate; 4-Hydroxy-3-polyprenylbenzoate; Vitamin K1 epoxide; Spirodilactone; Geranylhydroquinone; 2-Phytyl-1,4-naphthoquinone; delta-Tocopherol; beta-Tocopherol; alpha-Tocotrienol; beta-Tocotrienol; gamma-Tocotrienol; delta-Tocotrienol; 1,4-Dihydroxy-2-naphthoyl-CoA; 2-Methyl-6-phytylquinol; 2,3-Dimethyl-5-phytylquinol; 2-Succinyl-5-enolpyruvyl-6-hydroxy-3-cyclohexene-1-carboxylate; Plastoquinol-9; Futalosine; Dehypoxanthine futalosine; Cyclic dehypoxanthine futalosine; 1,4-Dihydroxy-6-naphthoate; Shikonin; 2-Polyprenyl-6-hydroxyphenol; 2-Polyprenyl-6-methoxyphenol; 3,4-Dihydroxy-5-polyprenylbenzoate; 3-Methoxy-4-hydroxy-5-polyprenylbenzoate; 2-Polyprenyl-3-methyl-6-methoxy-1,4-benzoquinone; 2-Polyprenyl-3-methyl-5-hydroxy-6-methoxy-1,4-benzoquinone; 2-Methyl-6-solanyl-1,4-benzoquinol; Geranyl-hydroxybenzoate; 3''-Hydroxy-geranylhydroquinone; Deoxyshikonin; Dihydroechinofuran; Dihydroshikonofuran; Demethylmenaquinol; 2-Methoxy-6-all-trans-polyprenyl-1,4-benzoquinol; 5-Methoxy-2-methyl-3-(all-trans-polyprenyl)benzene-1,4-diol; 2,3-Epoxymenaquinone; 6-Geranylgeranyl-2-methylbenzene-1,4-diol; 6-Geranylgeranyl-2,3-dimethylbenzene-1,4-diol; 3-[(1-Carboxyvinyl)oxy]benzoate; 6-Amino-6-deoxyfutalosine; Demethylphylloquinol; 3-Demethylubiquinol; 2-Carboxy-1,4-naphthoquinone

## Modules complete in this genome
* Menaquinone biosynthesis, chorismate (+ polyprenyl-PP) => menaquinol (M00116)
* Ubiquinone biosynthesis, prokaryotes, chorismate (+ polyprenyl-PP) => ubiquinol (M00117)
* Ubiquinone biosynthesis, O2-independent, prokaryotes, chorismate (+ polyprenyl-PP) => ubiquinol (M00989)

## Related pathways
* Oxidative phosphorylation; Phenylalanine, tyrosine and tryptophan biosynthesis; Terpenoid backbone biosynthesis
